One subsystem of AGORA2 Staphylococcus aureus M0823, a genome-scale metabolic model of Staphylococcus aureus M0823, version 2.01: 9 reactions and 8 genes.

1. acetyl-CoA C-acyltransferase (butanoyl-CoA) (r), EC 2.3.1.16
   Acetyl-CoA + Butanoyl-CoA <=> 3-Oxohexanoyl-CoA + CoA  (cytosol)
   Genes: (U3K_RS05785 or U3K_RS05190 or U3K_RS06820) or (U3K_RS06820 or U3K_RS05785)
   MetaNetX MNXR343

2. acetyl-CoA C-acyltransferase (hexanoyl-CoA) (r), EC 2.3.1.16
   Acetyl-CoA + Hexanoyl-CoA (n-C6:0CoA) <=> 3-Oxooctanoyl-CoA + CoA  (cytosol)
   Genes: U3K_RS05785 or U3K_RS05190 or U3K_RS06820
   MetaNetX MNXR344

3. acetyl-CoA C-acyltransferase (octanoyl-CoA) (r), EC 2.3.1.16
   Acetyl-CoA + Octanoyl-CoA (n-C8:0CoA) <=> 3-Oxodecanoyl-CoA + CoA  (cytosol)
   Genes: U3K_RS06820 or U3K_RS05190 or U3K_RS05785
   MetaNetX MNXR345

4. acetyl-CoA C-acyltransferase (decanoyl-CoA) (r), EC 2.3.1.16
   Acetyl-CoA + Decanoyl-CoA (n-C10:0CoA) <=> 3-Oxododecanoyl-CoA + CoA  (cytosol)
   Genes: U3K_RS06820 or U3K_RS05785 or U3K_RS05190
   MetaNetX MNXR346

5. acetyl-CoA C-acyltransferase (dodecanoyl-CoA) (r), EC 2.3.1.16
   Acetyl-CoA + Dodecanoyl-CoA (n-C12:0CoA) <=> 3-Oxotetradecanoyl-CoA + CoA  (cytosol)
   Genes: U3K_RS05190 or U3K_RS05785 or U3K_RS06820
   MetaNetX MNXR347

6. acetyl-CoA C-acyltransferase (tetradecanoyl-CoA) (r), EC 2.3.1.16
   Acetyl-CoA + Tetradecanoyl-CoA (n-C14:0CoA) <=> 3-oxopalmitoyl-CoA(4-) + CoA  (cytosol)
   Genes: U3K_RS06820 or U3K_RS05785 or U3K_RS05190
   MetaNetX MNXR348

7. Acetyl Coenzyme A Carboxylase, EC 6.4.1.2
   Acetyl-CoA + ATP + Bicarbonate => ADP + H+ + Malonyl-CoA + phosphate  (cytosol)
   Genes: U3K_RS12435 or U3K_RS12440
   Rhea 11311; KEGG R00742; MetaNetX MNXR95219

8. Malonyl Coenzyme A-Acp Transacylase, EC 2.3.1.85
   acyl carrier protein + Malonyl-CoA <=> CoA + Malonyl-[acyl-carrier protein]  (cytosol)
   Genes: U3K_RS10040
   MetaNetX MNXR35619

9. Acetyl Coenzyme A Acp Transacylase, EC 2.3.1.38
   acyl carrier protein + Acetyl-CoA <=> Acetyl-ACP + CoA  (cytosol)
   Genes: U3K_RS08740 and U3K_RS08735
   MetaNetX MNXR35617

Subsystem: Fatty acid oxidation